One subsystem of reduced_model_ZeLa_P2_Bio145 (LewisLabUCSD/iCHO3K), a genome-scale metabolic model of an organism or community that the file does not name: 27 reactions and 8 genes.

1. heparan sulfate proteoglycan protease, lysosome (endosome)
   h2o + heparan sulfate proteoglycan -> protein-linked serine residue (glycosaminoglycan attachment site) + heparan sulfate, free chain  (lysosome)

2. N-acetylglucosamine-6-sulfatase, lysosomal
   h2o + heparan sulfate, free chain <-> proton + sulfate + heparan sulfate, degradation product 1  (lysosome)
   Genes: Gns

3. heparan-N-sulfatase, lysosomal
   h2o + heparan sulfate, degradation product 1 -> proton + sulfate + heparan sulfate, degradation product 2  (lysosome)
   Genes: Sgsh

4. heparan-glucosaminide N-acetyltransferase, lysosomal
   acetyl-coa [cytosol] + heparan sulfate, degradation product 2 [lysosome] -> coenzyme a [cytosol] + proton [lysosome] + heparan sulfate, degradation product 3 [lysosome]
   Genes: Hgsnat

5. alpha-N-acetylglucosaminidase, lysosomal
   h2o + heparan sulfate, degradation product 3 -> n-acetyl-d-glucosamine + heparan sulfate, degradation product 4  (lysosome)
   Genes: Naglu

6. alpha-L-iduronidase, lysosomal
   h2o + heparan sulfate, degradation product 4 -> l-iduronate + heparan sulfate, degradation product 5  (lysosome)
   Genes: Idua

7. N-acetylglucosamine-6-sulfatase, lysosomal
   h2o + heparan sulfate, degradation product 5 <-> proton + sulfate + heparan sulfate, degradation product 6  (lysosome)
   Genes: Gns

8. heparan-N-sulfatase, lysosomal
   h2o + heparan sulfate, degradation product 6 -> proton + sulfate + heparan sulfate, degradation product 7  (lysosome)
   Genes: Sgsh

9. heparan-glucosaminide N-acetyltransferase, lysosomal
   acetyl-coa [cytosol] + heparan sulfate, degradation product 7 [lysosome] -> coenzyme a [cytosol] + proton [lysosome] + heparan sulfate, degradation product 8 [lysosome]
   Genes: Hgsnat

10. alpha-N-acetylglucosaminidase, lysosomal
   h2o + heparan sulfate, degradation product 8 -> n-acetyl-d-glucosamine + heparan sulfate, degradation product 9  (lysosome)
   Genes: Naglu

11. beta-glucuronidase, lysosomal
   h2o + heparan sulfate, degradation product 9 -> d-glucuronate + heparan sulfate, degradation product 10  (lysosome)
   Genes: Hpse or Gusb

12. N-acetylglucosamine-3-sulfatase, lysosomal
   h2o + heparan sulfate, degradation product 10 <-> proton + sulfate + heparan sulfate, degradation product 11  (lysosome)

13. N-acetylglucosamine-6-sulfatase, lysosomal
   h2o + heparan sulfate, degradation product 11 <-> proton + sulfate + heparan sulfate, degradation product 12  (lysosome)
   Genes: Gns

14. heparan-N-sulfatase, lysosomal
   h2o + heparan sulfate, degradation product 12 -> proton + sulfate + heparan sulfate, degradation product 13  (lysosome)
   Genes: Sgsh

15. heparan-glucosaminide N-acetyltransferase, lysosomal
   acetyl-coa [cytosol] + heparan sulfate, degradation product 13 [lysosome] -> coenzyme a [cytosol] + proton [lysosome] + heparan sulfate, degradation product 14 [lysosome]
   Genes: Hgsnat

16. alpha-N-acetylglucosaminidase, lysosomal
   h2o + heparan sulfate, degradation product 14 -> n-acetyl-d-glucosamine + heparan sulfate, degradation product 15  (lysosome)
   Genes: Naglu

17. iduronate-2-sulfatase, lysosomal
   h2o + heparan sulfate, degradation product 15 -> proton + sulfate + heparan sulfate, degradation product 16  (lysosome)
   Genes: Ids

18. alpha-L-iduronidase, lysosomal
   h2o + heparan sulfate, degradation product 16 -> l-iduronate + heparan sulfate, degradation product 17  (lysosome)
   Genes: Idua

19. N-acetylglucosamine-3-sulfatase, lysosomal
   h2o + heparan sulfate, degradation product 17 <-> proton + sulfate + heparan sulfate, degradation product 18  (lysosome)

20. heparan-N-sulfatase, lysosomal
   h2o + heparan sulfate, degradation product 18 -> proton + sulfate + heparan sulfate, degradation product 19  (lysosome)
   Genes: Sgsh

21. heparan-glucosaminide N-acetyltransferase, lysosomal
   acetyl-coa [cytosol] + heparan sulfate, degradation product 19 [lysosome] -> coenzyme a [cytosol] + proton [lysosome] + heparan sulfate, degradation product 20 [lysosome]
   Genes: Hgsnat

22. alpha-N-acetylglucosaminidase, lysosomal
   h2o + heparan sulfate, degradation product 20 -> n-acetyl-d-glucosamine + heparan sulfate, degradation product 21  (lysosome)
   Genes: Naglu

23. iduronate-2-sulfatase, lysosomal
   h2o + heparan sulfate, degradation product 21 -> proton + sulfate + heparan sulfate, degradation product 22  (lysosome)
   Genes: Ids

24. alpha-L-iduronidase, lysosomal
   h2o + heparan sulfate, degradation product 22 -> l-iduronate + heparan sulfate, degradation product 23  (lysosome)
   Genes: Idua

25. N-acetylglucosamine-3-sulfatase, lysosomal
   h2o + heparan sulfate, degradation product 23 <-> proton + sulfate + heparan sulfate, degradation product 24  (lysosome)

26. alpha-N-acetylglucosaminidase, lysosomal
   h2o + heparan sulfate, degradation product 24 -> n-acetyl-d-glucosamine + heparan sulfate, degradation product 25  (lysosome)
   Genes: Naglu

27. degradation of proteoglycan linkage region, lysosomal
   3 h2o + heparan sulfate, degradation product 25 -> 2 d-galactose + d-glucuronate + aldehydo-d-xylose  (lysosome)

Subsystem: HEPARAN SULFATE DEGRADATION